Path2Models BMID000000141054: Inositol phosphate metabolism
Organism: Sulfolobus islandicus (strain M.16.27)
5 reactions and 8 genes.
The model assigns no subsystems; reactions are grouped by the KEGG pathway of their KEGG reaction, so a group may be only a fragment of its pathway. Arrows are two-way because the pipeline did not curate directions.

reaction | equation | compartment | EC | gene rule | PMID
MNXR5115_i: D-glyceraldehyde-3-phosphate aldose-ketose-isomerase | glycerone phosphate <=> D-glyceraldehyde 3-phosphate | intracellular | 5.3.1.1 | tpiA or MetaCyc_GH3D_2878_MONOMER | -
MNXR60386_i: 1D-myo-inositol-3-phosphate lyase (isomerizing) | beta-D-glucose 6-phosphate(2-) <=> 1D-myo-inositol 3-phosphate(2-) | intracellular | 5.5.1.4 | M1627_RS06905 or M1627_RS09465 or MetaCyc_GH3D_1429_MONOMER or MetaCyc_GH3D_1960_MONOMER | -
MNXR3546_i: 1D-myo-Inositol 3-phosphate phosphohydrolase | H2O + 1D-myo-inositol 3-phosphate(2-) <=> myo-inositol + phosphate | intracellular | 3.1.3.25 | M1627_RS01045 or MetaCyc_GH3D_214_MONOMER | -
MNXR3547_i: 1D-myo-Inositol 4-phosphate phosphohydrolase | H2O + 1D-myo-inositol 4-phosphate(2-) <=> myo-inositol + phosphate | intracellular | 3.1.3.25 | M1627_RS01045 | -
MNXR3542_i: 1D-myo-Inositol 1-phosphate phosphohydrolase | H2O + 1D-myo-inositol 1-phosphate(2-) <=> myo-inositol + phosphate | intracellular | 3.1.3.25 | M1627_RS01045 or MetaCyc_GH3D_214_MONOMER | -